Homo sapiens (carrascomj/notebooks): Heme Degradation
Organism: Homo sapiens
3 reactions and 5 genes.

1. Heme oxygenase 1 (HOXG), EC 1.14.99.3
   5 H+ + 3 NADPH + 3 O2 + Protoheme → Biliverdin cytosol + Carbon monoxide + Fe2+ + 3 H2O + 3 NADP+  (cytosol)
   Genes: HMOX2 or HMOX1

2. Nad(p)h biliverdin reductase (BILIRED), EC 1.3.1.24
   Biliverdin cytosol + H+ + NADPH → Bilirubin cytosol + NADP+  (cytosol)
   Genes: BLVRA

3. Bilirubin UDP-glucuronosyltransferase (BILIRBU), EC 2.4.1.17
   Bilirubin cytosol + 2 H+ + UDP-D-glucuronate → Bilirubin monoglucuronide + UDP  (cytosol)
   Genes: UGT1A1 or UGT1A4